Alanine and Aspartate Metabolism in Parabacteroides distasonis ATCC 8503
Subsystem of Parabacteroides distasonis ATCC 8503 (maitevs/proyecto_redes), a genome-scale metabolic model of Parabacteroides distasonis ATCC 8503. It holds 8 reactions and 15 genes.
The model file names no subsystems; reactions are grouped by the subsystem or pathway that their identifiers have in BiGG, VMH, KEGG or MetaCyc, so a group may be only a fragment of its pathway.

1. Alanine Racemase (ALAR), EC 5.1.1.1
   L-alanine <=> D-alanine  (cytosol)
   Genes: 435591_13_3195_peg or 435591_13_3344_peg

2. D-alanine--D-alanine ligase (EC 6.3.2.4) (ALAALA)
   2 D-alanine + ATP-energy => ADP + D-Alanyl-D-alanine + H+ + phosphate  (cytosol)
   Genes: 435591_18_peg_2712

3. Asparagine Synthase (Glutamine-Hydrolysing) (ASNS1), EC 6.3.5.4
   L-aspartate + ATP-energy + L-glutamine + H2O => AMP + L-asparagine + L-glutamate + H+ + Diphosphate  (cytosol)
   Genes: 435591_13_320_11_peg

4. L-Asparagine Amidohydrolase / Cyanoamino Acid Metabolism / Nitrogen Metabolism Ec:3.5.1.1 Ec:3.5.1.38 (r0127)
   L-asparagine + H2O => L-aspartate + Ammonium  (cytosol)
   Genes: 435591_13_1695_16_peg

5. Asparagine synthetase (ASNS2), EC 6.3.1.1, 6.3.5.4
   L-aspartate + ATP-energy + Ammonium => AMP + L-asparagine + H+ + Diphosphate  (cytosol)
   Genes: 435591_13_3676_peg

6. L-aspartase (ASPT), EC 4.3.1.1
   L-aspartate => Fumarate + Ammonium  (cytosol)
   Genes: 435591_18_peg_2051 or 435591_18_peg_257 or 435591_18_peg_4018 or 435591_18_peg_593

7. Aspartate Transaminase (ASPTA), EC 2.6.1.1
   2-Oxoglutarate + L-aspartate <=> L-glutamate + Oxaloacetate  (cytosol)
   Genes: 435591_13_1361_peg or 435591_13_1452_peg or 435591_13_2009_peg or 435591_13_3455_peg

8. L-aspartate oxidase (ASPO1), EC 1.4.3.16, 1.4.3.2
   L-aspartate + H2O + O2 => Hydrogen peroxide + Ammonium + Oxaloacetate  (cytosol)
   Genes: 435591_18_peg_3072